# De Novo Triacylglycerol Biosynthesis TG(15:0/16:0/20:1(11Z)) (SMP0073530, PW074546)

Organism: Bos taurus
Category: Metabolic

## Summary
A triglyceride (TG, triacylglycerol, TAG, or triacylglyceride) is an ester derived from glycerol and three fatty acids. Triglycerides are the main constituents of body fat in humans and other animals, as well as vegetable fat. They are also present in the blood to enable the bidirectional transference of adipose fat and blood glucose from the liver, and are a major component of human skin oils (Wikipedia). De novo biosynthesis of triglycerides is also known as the phosphatidic acid pathway, and it is mainly associated with the liver and adipose tissue. All membrane-localized enzymes are coloured dark green in the image. First, dihydroxyacetone phosphate (or glycerone phosphate) from glycolysis is used by the cytosolic enzyme glycerol-3-phosphate dehydrogenase [NAD(+)] to synthesize sn-glycerol 3-phosphate. Second, the mitochondrial outer membrane enzyme glycerol-3-phosphate acyltransferase esterifies an acyl-group to the sn-1 position of sn-glycerol 3-phosphate to form 1-acyl-sn-glycerol 3-phosphate (lysophosphatidic acid or LPA). The next three steps are localized to the endoplasmic reticulum membrane. The enzyme 1-acyl-sn-glycerol-3-phosphate acyltransferase converts LPA into phosphatidic acid (1,2-diacyl-sn-glycerol 3-phosphate) by esterifying an acyl-group to the sn-2 position of the glycerol backbone. Next, magnesium-dependent phosphatidate phosphatase catalyzes the conversion of phosphatidic acid into diacylglycerol. Last, the enzyme diacylglycerol O-acyltransferase synthesizes triacylglycerol from diacylglycerol and a fatty acyl-CoA.

## Steps
1. NADH + Dihydroxyacetone phosphate + Hydrogen Ion => NAD + Glycerol 3-phosphate; enzyme: Glycerol-3-phosphate dehydrogenase [NAD(+)], cytoplasmic (GPD1)
2. Pentadecanoyl-CoA + Glycerol 3-phosphate => Coenzyme A + LPA(15:0/0:0); enzyme: Dihydroxyacetone phosphate acyltransferase (GNPAT)
3. Transport: LPA(15:0/0:0) [Mitochondrial Outer Membrane] => LPA(15:0/0:0) [Endoplasmic Reticulum Membrane]
4. Palmityl-CoA + LPA(15:0/0:0) => Coenzyme A + PA(15:0/16:0); enzyme: 1-acyl-sn-glycerol-3-phosphate acyltransferase alpha (AGPAT1)
5. Water + PA(15:0/16:0) => DG(15:0/16:0/0:0) + Phosphate; enzyme: Lipin 1 (LPIN1)
6. DG(15:0/16:0/0:0) + Gondoyl-CoA => Coenzyme A + TG(15:0/16:0/20:1(11Z)); enzyme: Diacylglycerol O-acyltransferase 1 (DGAT1)

## Linked pathways
Glycolysis via Dihydroxyacetone phosphate

## Proteins
Glycerol-3-phosphate dehydrogenase [NAD(+)], cytoplasmic (GPD1, Q5EA88); Dihydroxyacetone phosphate acyltransferase (GNPAT, A4IF87); Lipin 1 (LPIN1, E1BPE8); Diacylglycerol O-acyltransferase 1 (DGAT1, Q8MK44); 1-acyl-sn-glycerol-3-phosphate acyltransferase alpha (AGPAT1, Q95JH2)

## Metabolites
Coenzyme A; DG(15:0/16:0/0:0); Dihydroxyacetone phosphate; Glycerol 3-phosphate; Gondoyl-CoA; Hydrogen Ion; LPA(15:0/0:0); NAD; NADH; PA(15:0/16:0); Palmityl-CoA; Pentadecanoyl-CoA; Phosphate; TG(15:0/16:0/20:1(11Z)); Water